Organism: Saccharomyces cerevisiae S288C
Source: YMDB

Reactions of these enzymes among the pathway's metabolites
1. PA(14:0/16:1(11Z)) + Hydrogen Ion + Cytidine triphosphate => Pyrophosphate + CDP-DG(14:0/16:1(11Z)); enzyme: Phosphatidate cytidylyltransferase (CDS1), Phosphatidate cytidylyltransferase, mitochondrial (TAM41)
2. CDP-DG(14:0/16:1(11Z)) + Glycerol 3-phosphate => PGP(14:0/16:1(11Z)) + Hydrogen Ion + Cytidine monophosphate; enzyme: CDP-diacylglycerol--glycerol-3-phosphate 3-phosphatidyltransferase (PGS1)
3. PGP(14:0/16:1(11Z)) + Water => Phosphate + PG(14:0/16:1(11Z)); enzyme: Phosphatidylglycerophosphatase GEP4, mitochondrial (GEP4)
4. PG(14:0/16:1(11Z)) + CDP-DG(18:0/22:0) => Cytidine monophosphate + Hydrogen Ion + CL(14:0/16:1(11Z)/18:0/22:0); enzyme: Cardiolipin synthase (CRD1)
5. CL(14:0/16:1(11Z)/18:0/22:0) => 1-MLCL(0:0/16:0/16:0/16:0); enzyme: Cld1p (N1P9W4)
6. 2-MLCL(16:0/16:0/16:0/0:0) => CL(14:0/16:1(11Z)/18:0/22:0); enzyme: Taz1p (N1NWI7)

Proteins
Probable 1-acyl-sn-glycerol-3-phosphate acyltransferase (SLC1, YDL052C, P33333); Glycerol-3-phosphate O-acyltransferase 1 (GPT1, YBL011W, P32784); Glycerol-3-phosphate O-acyltransferase 2 (GPT2, YKR067W, P36148); Lysophospholipid acyltransferase (ALE1, YOR175C, Q08548); CDP-diacylglycerol--glycerol-3-phosphate 3-phosphatidyltransferase (PGS1, YCL004W, P25578); Phosphatidate cytidylyltransferase (CDS1, YBR029C, P38221); Cardiolipin synthase (CRD1, YDL142C, Q07560); Lipase 5 (TGL5, YOR081C, Q12043); Lipase 4 (TGL4, YKR089C, P36165); Phosphatidylglycerophosphatase GEP4, mitochondrial (GEP4, YHR100C, P38812); Taz1p (N1NWI7); Cld1p (N1P9W4); Mitochondrial distribution and morphology protein 35 (MDM35, YKL053C-A, O60200); Mitochondrial distribution and morphology protein 10 (MDM10, YAL010C, P18409); Maintenance of mitochondrial morphology protein 1 (MMM1, YLL006W, P41800); Mitochondrial distribution and morphology protein 34 (MDM34, YGL219C, P53083); Phosphatidate cytidylyltransferase, mitochondrial (TAM41, YGR046W, P53230); Protein UPS1, mitochondrial (UPS1, YLR193C, Q05776); Lysophosphatidic acid:oleoyl-CoA acyltransferase 1 (LOA1, YPR139C, Q06508); Mitochondrial distribution and morphology protein 12 (MDM12, YOL009C, Q92328)

Metabolites
Coenzyme A; Glycerol 3-phosphate; Pyrophosphate; LPA(16:0/0:0); Cytidine triphosphate; Palmityl-CoA; Dihydroxyacetone phosphate; Cytidine monophosphate; NADPH; NADP; hexadec-2-enoyl-CoA; palmitoyl-CoA; hydron; water; phosphate; PA(16:0/16:1(9Z)); CL(14:0/16:1(11Z)/18:0/22:0); 1-MLCL(0:0/16:0/16:0/16:0); 2-MLCL(16:0/16:0/16:0/0:0); CDP-DG(14:0/16:1(11Z)); CDP-DG(18:0/22:0); PA(14:0/16:1(11Z)); PGP(14:0/16:1(11Z)); PG(14:0/16:1(11Z)); Glycerone phosphate

Pathway: Cardiolipin Biosynthesis CL(14:0/16:1(11Z)/18:0/22:0) (PW009100)